One subsystem of KBase model GCF_000803645.1, a genome-scale metabolic model of Sphingopyxis fribergensis: 20 reactions and 18 genes.
The model file names no subsystems; reactions are grouped by the subsystem or pathway that their identifiers have in BiGG, VMH, KEGG or MetaCyc, so a group may be only a fragment of its pathway.

reaction | equation | compartment | EC | gene rule | PMID
ATP:shikimate 3-phosphotransferase | ATP + Shikimate <=> ADP + H+ + 3-phosphoshikimate | cytosol | 2.7.1.71 | SKP52_RS16020 | -
Phosphoenolpyruvate:3-phosphoshikimate 5-O-(1-carboxyvinyl)-transferase | Phosphoenolpyruvate + 3-phosphoshikimate <=> Phosphate + 5-O--1-Carboxyvinyl-3-phosphoshikimate | cytosol | 2.5.1.19 | SKP52_RS11230 | -
5-O-(1-Carboxyvinyl)-3-phosphoshikimate phosphate-lyase (chorismate-forming) | 5-O--1-Carboxyvinyl-3-phosphoshikimate => Phosphate + Chorismate | cytosol | 4.2.3.5 | SKP52_RS04890 | -
Chorismate pyruvate-lyase (amino-accepting) | L-Glutamine + Chorismate => Pyruvate + L-Glutamate + H+ + Anthranilate | cytosol | 4.1.3.27 | SKP52_RS09065 and SKP52_RS09055 | -
N-(5-Phospho-D-ribosyl)anthranilate:pyrophosphate phosphoribosyl-transferase | Anthranilate + PRPP => PPi + H+ + N-5-phosphoribosyl-anthranilate | cytosol | 2.4.2.18 | SKP52_RS09070 | -
N-(5-Phospho-beta-D-ribosyl)anthranilate ketol-isomerase | N-5-phosphoribosyl-anthranilate <=> 1-(2-carboxyphenylamino)-1-deoxyribulose 5-phosphate | cytosol | 5.3.1.24 | SKP52_RS09755 | -
1-(2-Carboxyphenylamino)-1-deoxy-D-ribulose-5-phosphate carboxy-lyase(cyclizing) | H+ + 1-(2-carboxyphenylamino)-1-deoxyribulose 5-phosphate => H2O + CO2 + Indoleglycerol phosphate | cytosol | 4.1.1.48 | SKP52_RS09075 | -
(1S,2R)-1-C-(indol-3-yl)glycerol 3-phosphate D-glyceraldehyde-3-phosphate-lyase | Indoleglycerol phosphate <=> Glyceraldehyde3-phosphate + indol | cytosol | 4.1.2.8, 4.2.1.20 | SKP52_RS09770 and SKP52_RS09760 | -
L-serine hydro-lyase (adding indole; L-tryptophan-forming) | L-Serine + indol => H2O + L-Tryptophan | cytosol | 4.2.1.122, 4.2.1.20 | SKP52_RS09770 and SKP52_RS09760 | -
chorismate pyruvate-lyase (amino-accepting; anthranilate-forming) | NH3 + Chorismate => H2O + Pyruvate + H+ + Anthranilate | cytosol | 4.1.3.27 | SKP52_RS09065 and SKP52_RS09055 | -
Chorismate pyruvatemutase | Chorismate => Prephenate | cytosol | 5.4.99.5 | - | -
Prephenate:NAD+ oxidoreductase(decarboxylating) | NAD + Prephenate => NADH + CO2 + p-hydroxyphenylpyruvate | cytosol | 1.3.1.12 | SKP52_RS20335 | -
Prephenate:NADP+ oxidoreductase(decarboxylating) | NADP + Prephenate => NADPH + CO2 + p-hydroxyphenylpyruvate | cytosol | 1.3.1.13 | SKP52_RS20335 | -
prephenate hydro-lyase (decarboxylating; phenylpyruvate-forming) | H+ + Prephenate => H2O + CO2 + Phenylpyruvate | cytosol | 4.2.1.51, 4.2.1.91 | SKP52_RS04665 | -
L-arogenate:2-oxoglutarate aminotransferase | Oxaloacetate + Pretyrosine <=> L-Aspartate + Prephenate | cytosol | 2.6.1.57, 2.6.1.78 | SKP52_RS20340 | -
Shikimate:NADP+ 3-oxidoreductase | NADP + Shikimate <=> NADPH + H+ + 3-Dehydroshikimate | cytosol | 1.1.1.25, 1.1.1.282 | SKP52_RS20565 | -
Phosphoenolpyruvate:D-erythrose-4-phosphate C-(1-carboxyvinyl)transferase (phosphate hydrolysing, 2-carboxy-2-oxoethyl-forming) | H2O + Phosphoenolpyruvate + D-Erythrose4-phosphate => Phosphate + DAHP | cytosol | 2.5.1.54, 4.1.2.15 | SKP52_RS03355 | -
2-Dehydro-3-deoxy-D-arabino-heptonate 7-phosphate phosphate-lyase (cyclyzing) | DAHP => Phosphate + 5-Dehydroquinate | cytosol | 4.2.3.4 | SKP52_RS16025 | -
3-Dehydroquinate hydro-lyase | 5-Dehydroquinate => H2O + 3-Dehydroshikimate | cytosol | 4.2.1.10 | SKP52_RS06375 | -
Quinate:pyrroloquinoline-quinone 3-oxidoreductase | Pyrroloquinoline-quinone + Quinate => 5-Dehydroquinate + PQQH2 | cytosol | 1.1.5.8, 1.1.99.25 | SKP52_RS01135 | -

Genes: SKP52_RS09770, SKP52_RS09760, SKP52_RS16020, SKP52_RS20335, SKP52_RS16025, SKP52_RS09065, SKP52_RS09055, SKP52_RS20565, SKP52_RS04665, SKP52_RS04890, SKP52_RS20340, SKP52_RS09755, SKP52_RS09070, SKP52_RS11230, SKP52_RS06375, SKP52_RS03355, SKP52_RS01135, SKP52_RS09075

Subsystem: Phenylalanine, tyrosine and tryptophan biosynthesis